Tryptophan metabolism - Anabaena sp. YBS01
KEGG pathway ann00380
Organism: Anabaena sp. YBS01 (Prokaryotes > Bacteria > Cyanobacteriota > Anabaena)
Projected from a reference pathway through KEGG orthologs, so not all of it need apply to this organism.
Only part of this genome's gene assignments is listed here.
Class: Metabolism > Amino acid metabolism

[Reactions]
  Indole-3-acetaldehyde => Indole-3-acetate. Indole-3-acetaldehyde + NAD+ + H2O <=> Indole-3-acetate + NADH + H+ (R02678, EC 1.2.1.3). Catalysed by aldehyde dehydrogenase (NAD+): EH233_11150.
  2-Oxoadipate => Glutaryl-CoA. 2-Oxoadipate + CoA + NAD+ <=> Glutaryl-CoA + CO2 + NADH + H+ (R01933, EC 1.2.1.-). Catalysed by dihydrolipoyl dehydrogenase: lpdA (EH233_16090).
  5-Hydroxyindoleacetaldehyde => 5-Hydroxyindoleacetate. 5-Hydroxyindoleacetaldehyde + NAD+ + H2O <=> 5-Hydroxyindoleacetate + H+ + NADH (R04903, EC 1.2.1.3). Catalysed by aldehyde dehydrogenase (NAD+): EH233_11150.
